Cardiolipin Biosynthesis CL(14:0/18:0/22:5(4Z,7Z,10Z,13Z,16Z)/22:6(4Z,7Z,10Z,13Z,16Z,19Z)) (SMP0200754)

Organism: Homo sapiens
Category: Metabolic

Description
Cardiolipin (CL) is an important component of the inner mitochondrial membrane where it constitutes about 20% of the total lipid composition. It is essential for the optimal function of numerous enzymes that are involved in mitochondrial energy metabolism (Wikipedia). Cardiolipin biosynthesis occurs mainly in the mitochondria, but there also exists an alternative synthesis route for CDP-diacylglycerol that takes place in the endoplasmic reticulum. This second route may supplement this pathway. All membrane-localized enzymes are coloured dark green in the image. First, dihydroxyacetone phosphate (or glycerone phosphate) from glycolysis is used by the cytosolic enzyme glycerol-3-phosphate dehydrogenase [NAD(+)] to synthesize sn-glycerol 3-phosphate. Second, the mitochondrial outer membrane enzyme glycerol-3-phosphate acyltransferase esterifies an acyl-group to the sn-1 position of sn-glycerol 3-phosphate to form 1-acyl-sn-glycerol 3-phosphate (lysophosphatidic acid or LPA). Third, the enzyme 1-acyl-sn-glycerol-3-phosphate acyltransferase converts LPA into phosphatidic acid (PA or 1,2-diacyl-sn-glycerol 3-phosphate) by esterifying an acyl-group to the sn-2 position of the glycerol backbone. PA is then transferred to the inner mitochondrial membrane to continue cardiolipin synthesis. Fourth, magnesium-dependent phosphatidate cytidylyltransferase catalyzes the conversion of PA into CDP-diacylglycerol. Fifth, CDP-diacylglycerol--glycerol-3-phosphate 3-phosphatidyltransferase synthesizes phosphatidylglycerophosphate (PGP). Sixth, phosphatidylglycerophosphatase and protein-tyrosine phosphatase dephosphorylates PGP to form phosphatidylglycerol (PG). Last, cardiolipin synthase catalyzes the synthesis of cardiolipin by transferring a phosphatidyl group from a second CDP-diacylglycerol to PG. It requires a divalent metal cation cofactor.

Reactions among these elements
1. Dihydroxyacetone phosphate + NADH => Glycerol 3-phosphate + NAD; enzyme: Glycerol-3-phosphate dehydrogenase [NAD(+)], cytoplasmic (GPD1)
2. CDP-DG(14:0/18:0) + Glycerol 3-phosphate => PGP(14:0/18:0) + Cytidine monophosphate; enzyme: CDP-diacylglycerol--glycerol-3-phosphate 3-phosphatidyltransferase, mitochondrial
3. Tetradecanoyl-CoA  + Glycerol 3-phosphate => Coenzyme A + LysoPA(14:0/0:0); enzyme: Glycerol-3-phosphate acyltransferase (GPAM), glycerol-3-phosphate acyltransferase
4. LysoPA(14:0/0:0) + Stearoyl-CoA => Coenzyme A + PA(14:0/18:0); enzyme: 1-Acyl-sn-glycerol-3-phosphate acyltransferase epsilon

Proteins
Glycerol-3-phosphate dehydrogenase [NAD(+)], cytoplasmic (GPD1, P21695); 1-Acyl-sn-glycerol-3-phosphate acyltransferase epsilon (AGPAT5, Q9NUQ2); Phosphatidate cytidylyltransferase 2 (CDS2, O95674); CDP-diacylglycerol--glycerol-3-phosphate 3-phosphatidyltransferase, mitochondrial (PGS1, Q32NB8); Phosphatidylglycerophosphatase and protein-tyrosine phosphatase 1 (PTPMT1, Q8WUK0); Cardiolipin synthase (CRLS1, Q9UJA2); Glycerol-3-phosphate acyltransferase

Genes in the diagram
GPAM

Metabolites
CDP-DG(14:0/18:0); CDP-DG(22:5(4Z,7Z,10Z,13Z,16Z)/22:6(4Z,7Z,10Z,13Z,16Z,19Z)); Coenzyme A; Cytidine monophosphate; Cytidine triphosphate; Dihydroxyacetone phosphate; Glycerol 3-phosphate; Hydrogen Ion; LysoPA(14:0/0:0); NAD; NADH; PA(14:0/18:0); PG(16:0/16:0); PGP(14:0/18:0); Phosphate; Pyrophosphate; Stearoyl-CoA; Tetradecanoyl-CoA ; Water

References
PMID 16678169, PMID 21173190, PMID 22409430, PMID 16460752, PMID 24549054, PMID 7772607, PMID 14702039, PMID 17974005